EMBL GEMs Bdellovibrio bacteriovorus HD100: Amino acids and related molecules
Organism: Bdellovibrio bacteriovorus HD100
10 reactions and 6 genes.
The model file names no subsystems; reactions are grouped by the subsystem or pathway that their identifiers have in BiGG, VMH, KEGG or MetaCyc, so a group may be only a fragment of its pathway.

- (R)-2,3-Dihydroxy-3-methylpentanoate => H2O + R 2 Oxo 3 methylpentanoate in the cytosol. Dihydroxy acid dehydratase  2 3 dihydroxy 3 methylpentanoate, no gene assigned.
- H2O + L-Isoleucine + NAD+ <=> H+ + NADH + Ammonium + R 2 Oxo 3 methylpentanoate in the cytosol. Isoleucine dehydrogenase (EC 1.4.1.20, 1.4.1.9), encoded by BD_RS09250 [WP_011164478_1].
- NAD+ + 3-Hydroxy-2-methylpropanoate => H+ + NADH + 2R 2 Methyl 3 oxopropanoate in the cytosol. 3 hydroxyisobutyrate dehydrogenase, no gene assigned.
- H2O + 4-Imidazolone-5-propanoate => N-Formimidoyl-L-glutamate in the cytosol. Imidazolonepropionase (EC 3.5.2, 3.5.2.7), encoded by WP_011165114.1.
- H2O + N-Formimidoyl-L-glutamate => L-Glutamate + Formamide in the cytosol. Formimidoylglutamase (EC 3.5.3.8), encoded by BD_RS08260 [WP_011164273_1].
- CoA + NAD+ + S Methylmalonate semialdehyde => CO2 + NADH + Propanoyl-CoA in the cytosol. Methylmalonate semialdehyde dehydrogenase  acylating, encoded by BD_RS06960 [WP_011164016_1].
- H2O + S-Ribosyl-L-homocysteine => L-Homocysteine + D-Ribose in the cytosol. 5 deoxyribos 5 ylhomocysteinase (EC 4.4.1.21), no gene assigned.
- L-Cysteine + H2O => H+ + Hydrogen sulfide + Ammonium + Pyruvate in the cytosol. Tryptophanase  L cysteine (EC 4.4.1.1, 4.4.1.28, 4.4.1.8), encoded by BD_RS17360 [WP_011166098_1].
- Reduced thioredoxin + L methionine R oxide => H2O + L-Methionine + Oxidized thioredoxin in the cytosol. L methionine R oxide reductase  trdrd, encoded by msrB [WP_011163315_1].
- Hydrogen peroxide + L-Methionine => H2O + L methionine R oxide in the cytosol. L methionine R oxide  H2O2, encoded by msrB [WP_011163315_1].

Genes: BD_RS08260, BD_RS09250, WP_011165114.1, msrB, BD_RS06960, BD_RS17360